AGORA2 Helicobacter pylori HLJHP271: Tyrosine metabolism
Organism: Helicobacter pylori HLJHP271
7 reactions and 7 genes.
Reactions are grouped by the subsystem they have in other AGORA2 strains.

reaction | equation | compartment | EC | gene rule | PMID
34DHOXPEGOX: 3, 4-Dihydroxyphenylethyleneglycol:NAD+ Oxidoreductase | 3,4-Dihydroxymandelaldehyde + H+ + NADH <=> 3,4-Dihydroxyphenylethyleneglycol + NAD+ | cytoplasm | 1.1.1.1 | B443_RS0106780 | -
L_AROND: Arogenate dehydrogenase (NAD+) | L-Arogenate + NAD+ <=> CO2 + NADH + L-tyrosine | cytoplasm | 1.3.1.43 | 1214222.3.1020_24.peg | -
TYRTA: Tyrosine Transaminase | 2-Oxoglutarate + L-tyrosine <=> 3-(4-hydroxyphenyl)pyruvate + L-glutamate | cytoplasm | 2.6.1.1, 2.6.1.5, 2.6.1.57, 2.6.1.9 | 1214222.3.325_10_21.peg | -
MPTI: 3-Maleylpyruvate cis-trans-isomerase | Maleylpyruvate <=> 3-Fumarylpyruvate | cytoplasm | - | WP_025447850.1 | -
PPND: prephenate dehydrogenase | NAD+ + Prephenate => 3-(4-hydroxyphenyl)pyruvate + CO2 + NADH | cytoplasm | 1.3.1.12 | 1214222.3.1020_24.peg | -
PPND2: PrephenateNADP+ oxidoreductase(decarboxylating) | NADP+ + Prephenate => 3-(4-hydroxyphenyl)pyruvate + CO2 + NADPH | cytoplasm | 1.3.1.13 | B443_RS0105075 or WP_017282995.1 | -
PTPT: ATP:[protein]-L-tyrosine O-phosphotransferase (receptor-type) | ATP + H+ + Protein tyrosine <=> Protein Tyrosine Phosphate + ADP | cytoplasm | - | WP_017283102.1 | -